One subsystem of Nwino SBML fbc format (chaplenf/microBiome-v2.1), a genome-scale metabolic model of an organism or community that the file does not name: 17 reactions and 14 genes.
The model file names no subsystems; reactions are grouped by the subsystem or pathway that their identifiers have in BiGG, VMH, KEGG or MetaCyc, so a group may be only a fragment of its pathway.

- ATP + Propionyl-CoA + H2CO3 → ADP + Phosphate + H+ + D-methylmalonyl-CoA in the cytosol. Propanoyl-CoA:carbon-dioxide ligase (ADP-forming) (EC 6.4.1.3), no gene assigned.
- L-methylmalonyl-CoA ⇌ D-methylmalonyl-CoA in the cytosol. (R)-2-Methyl-3-oxopropanoyl-CoA 2-epimerase (EC 5.1.99.1), no gene assigned.
- H2O + NAD + 3-Oxo-2-methylpropanoate → NADH + 2 H+ + Methylmalonate in the cytosol. (S)-Methylmalonate semialdehyde:NAD+ oxidoreductase (EC 1.2.1.3), no gene assigned.
- 3-Hydroxyisovaleryl-CoA ⇌ H2O + Dimethylacryloyl-CoA in the cytosol. 3-Hydroxyisopentyl-CoA hydro-lyase (EC 4.2.1.17), no gene assigned.
- FAD + Isovaleryl-CoA ⇌ FADH2 + Dimethylacryloyl-CoA in the cytosol. 3-Methylbutanoyl-CoA:(acceptor) 2,3-oxidoreductase (EC 1.3.8.4, 1.3.99.10, 1.3.99.3), encoded by peg__SBML_DOT__3027 [peg_._3027].
- ATP + H2CO3 + Dimethylacryloyl-CoA ⇌ ADP + Phosphate + H+ + 3-Methylglutaconyl-CoA in the cytosol. 3-Methylcrotonoyl-CoA:carbon-dioxide ligase (ADP-forming) (EC 6.4.1.4), encoded by peg__SBML_DOT__1089 [peg_._1089] and peg__SBML_DOT__1090 [peg_._1090].
- HMG-CoA ⇌ H2O + 3-Methylglutaconyl-CoA in the cytosol. (S)-3-Hydroxy-3-methylglutaryl-CoA hydro-lyase (EC 4.2.1.18), encoded by GAP_FILLING.
- L-Alanine + 3-Oxo-2-methylpropanoate ⇌ Pyruvate + L-3-Amino-isobutyrate in the cytosol. L-Alanine:3-oxopropanoate aminotransferase (EC 2.6.1.18), no gene assigned.
- L-methylmalonyl-CoA ⇌ Succinyl-CoA in the cytosol. (R)-2-Methyl-3-oxopropanoyl-CoA CoA-carbonylmutase (EC 5.4.99.2), encoded by peg__SBML_DOT__1134 [peg_._1134] and peg__SBML_DOT__1136 [peg_._1136].
- Acetyl-CoA + Propionyl-CoA ⇌ CoA + 2-Methylacetoacetyl-CoA in the cytosol. Propanoyl-CoA:acetyl-CoA C-acyltransferase (EC 2.3.1.16, 2.3.1.9), encoded by peg__SBML_DOT__3067 [peg_._3067] or peg__SBML_DOT__748 [peg_._748].
- NAD + 2-methyl-3-hydroxy-butyryl-CoA ⇌ NADH + H+ + 2-Methylacetoacetyl-CoA in the cytosol. (2S,3S)-3-hydroxy-2-methylbutanoyl-CoA:NAD+ oxidoreductase (EC 1.1.1.178, 1.1.1.35), encoded by peg__SBML_DOT__3002 [peg_._3002] or peg__SBML_DOT__990 [peg_._990].
- 2-Oxoglutarate + L-Leucine ⇌ L-Glutamate + 4MOP in the cytosol. L-Leucine:2-oxoglutarate aminotransferase (EC 2.6.1.42, 2.6.1.6, 2.6.1.67), encoded by peg__SBML_DOT__1523 [peg_._1523] or peg__SBML_DOT__2420 [peg_._2420].
- 2-Oxoglutarate + L-Valine ⇌ L-Glutamate + 3-Methyl-2-oxobutanoate in the cytosol. L-Valine:2-oxoglutarate aminotransferase (EC 2.6.1.42, 2.6.1.6), encoded by peg__SBML_DOT__1523 [peg_._1523] or peg__SBML_DOT__2420 [peg_._2420].
- 2-Oxoglutarate + L-Isoleucine ⇌ L-Glutamate + 3MOP in the cytosol. L-Isoleucine:2-oxoglutarate aminotransferase (EC 2.6.1.42), encoded by peg__SBML_DOT__1523 [peg_._1523] or peg__SBML_DOT__2420 [peg_._2420].
- H2O + Methacrylyl-CoA ⇌ (S)-3-Hydroxyisobutyryl-CoA in the cytosol. (S)-3-Hydroxyisobutyryl-CoA hydro-lyase (EC 4.2.1.17), encoded by peg__SBML_DOT__3002 [peg_._3002] or peg__SBML_DOT__314 [peg_._314].
- H2O + (S)-3-Hydroxyisobutyryl-CoA → CoA + H+ + 3-Hydroxyisobutyrate in the cytosol. (S)-3-Hydroxyisobutyryl-CoA hydrolase (EC 3.1.2.4), encoded by peg__SBML_DOT__1912 [peg_._1912].
- 2-methyl-3-hydroxy-butyryl-CoA ⇌ H2O + Tiglyl-CoA in the cytosol. (2S,3S)-3-Hydroxy-2-methylbutanoyl-CoA hydro-liase (EC 4.2.1.17), encoded by peg__SBML_DOT__3002 [peg_._3002] or peg__SBML_DOT__314 [peg_._314].

Subsystem: Valine, leucine and isoleucine degradation